Butanoate metabolism in Francisella tularensis subsp. novicida PA10-7858
Subsystem of 1386968.3 (emmamglass/Bacterial_Pathogens_GENRE_Database), a genome-scale metabolic model of Francisella tularensis subsp. novicida PA10-7858. It holds 4 reactions and 1 gene.
The model file names no subsystems; reactions are grouped by the subsystem or pathway that their identifiers have in BiGG, VMH, KEGG or MetaCyc, so a group may be only a fragment of its pathway.
The model names genes by KEGG entries, such as nmk:CHR53_03940. These are probably homologs, not this organism's own genes.

reaction | equation | compartment | EC | gene rule | PMID
rxn01686_c: (S,S)-Butane-2,3-diol:NAD+ oxidoreductase | (S,S)-2,3-Butanediol + NAD <-> NADH + H+ + ACTN | cytosol | 1.1.1.76 | nmk:CHR53_03940 | -
rxn01685_c: Acetoin:NAD+ oxidoreductase | ACTN + NAD <-> DTYL + NADH + H+ | cytosol | 1.1.1.-, 1.1.1.304, 1.1.1.5 | nmk:CHR53_03940 | -
rxn15373_c: (R)-Acetoin:NAD+ oxidoreductase | (-)-acetoin + NAD <-> NADH + H+ + DTYL | cytosol | 1.1.1.303 | nmk:CHR53_03940 | -
rxn02112_c: (R,R)-Butane-2,3-diol:NAD+ oxidoreductase | BDOH + NAD <-> NADH + H+ + ACTN | cytosol | 1.1.1.4 | nmk:CHR53_03940 | -